Purine metabolism in Clostridioides difficile 630
Subsystem of Clostridium difficile 630 (csbl/Jenior_CdifficileGENRE_2021), a genome-scale metabolic model of Clostridioides difficile 630. It holds 8 reactions and 6 genes.
The model file names no subsystems; reactions are grouped by the subsystem or pathway that their identifiers have in BiGG, VMH, KEGG or MetaCyc, so a group may be only a fragment of its pathway.

1. hypoxanthine:NAD+ oxidoreductase, EC 1.17.1.4
   NADH + H+ + XAN -> H2O + NAD + HYXN  (cytosol)

2. Adenine aminohydrolase, EC 3.5.4.2
   NH3 + HYXN -> H2O + H+ + Adenine  (cytosol)
   Genes: 272563.8.peg.1910 or 272563.8.peg.1912

3. Adenosine:phosphate alpha-D-ribosyltransferase, EC 2.4.2.1
   Adenine + Ribose 1-phosphate -> Phosphate + Adenosine  (cytosol)
   Genes: 272563.8.peg.1283

4. ATP:adenosine 5'-phosphotransferase, EC 2.7.1.20, 2.7.1.74
   ATP + Adenosine -> ADP + AMP + H+  (cytosol)
   Genes: 272563.8.peg.1186

5. ATP:AMP phosphotransferase, EC 2.7.4.3
   ATP + AMP + H+ -> 2 ADP  (cytosol)
   Genes: 272563.8.peg.105

6. 2'-Deoxyguanosine 5'-triphosphate:oxydized-thioredoxin 2'-oxidoreductase, EC 1.17.4.2
   GTP + trdrd -> H2O + dGTP + trdox  (cytosol)
   Genes: 272563.8.peg.123

7. Xanthosine:orthophosphate ribosyltransferase, EC 2.4.2.-, 2.4.2.1
   XAN + Ribose 1-phosphate -> Phosphate + Xanthosine  (cytosol)
   Genes: 272563.8.peg.1283

8. 2'-Deoxyadenosine 5'-triphosphate:oxydized-thioredoxin 2'-oxidoreductase, EC 1.17.4.2
   ATP + trdrd -> H2O + dATP + trdox  (cytosol)
   Genes: 272563.8.peg.123

Genes: 272563.8.peg.105, 272563.8.peg.1910, 272563.8.peg.1912, 272563.8.peg.123, 272563.8.peg.1283, 272563.8.peg.1186